Arginine and proline metabolism in Lactobacillus acidophilus NCFM
Subsystem of EMBL GEMs Lactobacillus acidophilus NCFM, a genome-scale metabolic model of Lactobacillus acidophilus NCFM. It holds 10 reactions and 6 genes.
The model file names no subsystems; reactions are grouped by the subsystem or pathway that their identifiers have in BiGG, VMH, KEGG or MetaCyc, so a group may be only a fragment of its pathway.

1. 4-aminobutyrate transaminase, EC 2.6.1.19
   4-Aminobutanoate + 2-Oxoglutarate => L-Glutamate + Succinic semialdehyde  (cytosol)

2. Succinate-semialdehyde dehydrogenase (NAD), EC 1.2.1.24
   H2O + NAD+ + Succinic semialdehyde => 2 H+ + NADH + Succinate  (cytosol)
   Genes: YP_194476.1

3. Succinate-semialdehyde dehydrogenase (NADP), EC 1.2.1.79
   H2O + NADP+ + Succinic semialdehyde => 2 H+ + NADPH + Succinate  (cytosol)
   Genes: YP_194476.1

4. Agmatinase, EC 3.5.3.11
   Agmatine + H2O => Putrescine + Urea  (cytosol)
   Genes: YP_193902.1

5. Carbamoyl-phosphate synthase (glutamine-hydrolysing), EC 6.3.5.5
   2 ATP + L-Glutamine + H2O + Bicarbonate => 2 ADP + Carbamoyl phosphate + L-Glutamate + 2 H+ + Phosphate  (cytosol)
   Genes: YP_194235.1 and YP_194236.1

6. Ornithine Decarboxylase, EC 4.1.1.17
   H+ + Ornithine => CO2 + Putrescine  (cytosol)
   Genes: YP_193877.1

7. Ornithine transaminase, EC 2.6.1.13
   2-Oxoglutarate + Ornithine => L-Glutamate + L-Glutamate 5-semialdehyde  (cytosol)

8. L-glutamate 5-semialdehyde dehydratase (spontaneous)
   L-Glutamate 5-semialdehyde => 1-Pyrroline-5-carboxylate + H+ + H2O  (cytosol)
   Genes: none (spontaneous)

9. Pyrroline-5-carboxylate reductase, EC 1.5.1.2
   1-Pyrroline-5-carboxylate + 2 H+ + NADPH => NADP+ + L-Proline  (cytosol)
   Genes: YP_193991.1

10. Pyrroline-5-carboxylate reductase(nadh), EC 1.5.99.8
   1-Pyrroline-5-carboxylate + 2 H+ + NADH => NAD+ + L-Proline  (cytosol)
   Genes: YP_193991.1